One subsystem of ftinit_iMiceBrain_prerefined (BaloniLab/iMiceBrain), a genome-scale metabolic model of Mus musculus: 2009 reactions and 273 genes (part 9 of 12).

1331. Transport of N-Acetylmethionine, Extracellular
   Sodium [cytoplasm] + N-Acetylmethionine [cytoplasm] <=> Sodium [extracellular] + N-Acetylmethionine [extracellular]
   Genes: Slc13a3

1332. Transport of Deoxycholate
   H2O [cytoplasm] + ATP [cytoplasm] + Deoxycholate [cytoplasm] => ADP [cytoplasm] + H+ [cytoplasm] + Orthophosphate [cytoplasm] + Deoxycholate [extracellular]
   Genes: Abcb11 or Abcc3

1333. Transport of Taurodeoxycholate
   H2O [cytoplasm] + ATP [cytoplasm] + Taurodeoxycholic Acid [cytoplasm] => ADP [cytoplasm] + H+ [cytoplasm] + Orthophosphate [cytoplasm] + Taurodeoxycholic Acid [extracellular]
   Genes: Abcb11 or Abcc3

1334. Transport of Prostaglandin J2, Diffusion
   Prostaglandin J2 [cytoplasm] <=> Prostaglandin J2 [extracellular]

1335. Transport of Lipoxin A4, Proton Symport
   H+ [cytoplasm] + Lipoxin A4 [cytoplasm] <=> H+ [extracellular] + Lipoxin A4 [extracellular]

1336. Transport of Lipoxin B4, Proton Symport
   H+ [cytoplasm] + Lipoxin B4 [cytoplasm] <=> H+ [extracellular] + Lipoxin B4 [extracellular]

1337. Transport of 5, 6-EET, Active Transport
   H2O [cytoplasm] + ATP [cytoplasm] + 5,6-Epoxy-8,11,14-eicosatrienoic Acid [cytoplasm] => ADP [cytoplasm] + H+ [cytoplasm] + Orthophosphate [cytoplasm] + 5,6-Epoxy-8,11,14-eicosatrienoic Acid [extracellular]

1338. Transport of 8, 9-EET, Active Transport
   H2O [cytoplasm] + ATP [cytoplasm] + 8,9-Epoxyeicosatrienoic Acid [cytoplasm] => ADP [cytoplasm] + H+ [cytoplasm] + Orthophosphate [cytoplasm] + 8,9-Epoxyeicosatrienoic Acid [extracellular]

1339. Transport of 11, 12-EET, FATP
   H2O [cytoplasm] + ATP [cytoplasm] + 11,12-Epoxyeicosatrienoic Acid [cytoplasm] => ADP [cytoplasm] + H+ [cytoplasm] + Orthophosphate [cytoplasm] + 11,12-Epoxyeicosatrienoic Acid [extracellular]

1340. Transport of 14, 15-EET, Active Transport
   H2O [cytoplasm] + ATP [cytoplasm] + 14,15-Epoxy-5,8,11-Eicosatrienoic Acid [cytoplasm] => ADP [cytoplasm] + H+ [cytoplasm] + Orthophosphate [cytoplasm] + 14,15-Epoxy-5,8,11-Eicosatrienoic Acid [extracellular]

1341. Transport of 5Beta-Cholestane-3Alpha, 7Alpha, 12Alpha, 24S, 25-Pentol, Active Transport
   H2O [cytoplasm] + ATP [cytoplasm] + 5Beta-Cholestane-3Alpha,7Alpha,12Alpha,24S,25-Pentol [cytoplasm] => ADP [cytoplasm] + H+ [cytoplasm] + Orthophosphate [cytoplasm] + 5Beta-Cholestane-3Alpha,7Alpha,12Alpha,24S,25-Pentol [extracellular]
   Genes: Abcb11 or Abcc3

1342. Transport of N-Acetyl-L-Asparagine
   N-Acetyl-L-Asparagine [cytoplasm] <=> N-Acetyl-L-Asparagine [extracellular]

1343. Transport of 6-Trans-Leukotriene B4, Active Transport
   H2O [cytoplasm] + ATP [cytoplasm] + 6-Trans-Leukotriene B4 (5S,12R-Dihydroxy-6E,8E,10E,14Z-Eicosatetraenoic Acid) [cytoplasm] => ADP [cytoplasm] + H+ [cytoplasm] + Orthophosphate [cytoplasm] + 6-Trans-Leukotriene B4 (5S,12R-Dihydroxy-6E,8E,10E,14Z-Eicosatetraenoic Acid) [extracellular]

1344. Transport of Androsterone Sulfate
   Androsterone Sulfate [cytoplasm] <=> Androsterone Sulfate [extracellular]

1345. Transport of 5, 12, 20-Trihete, Active Transport
   H2O [cytoplasm] + ATP [cytoplasm] + 5,12,20-Trihete [cytoplasm] => ADP [cytoplasm] + H+ [cytoplasm] + Orthophosphate [cytoplasm] + 5,12,20-Trihete [extracellular]

1346. Extracellular Transport of Cortisone
   Cortisone [cytoplasm] <=> Cortisone [extracellular]

1347. Transport of Galactitol
   Galactitol [cytoplasm] <=> Galactitol [extracellular]

1348. Transport of D-Glycerate, Diffusion
   D-Glycerate [cytoplasm] <=> D-Glycerate [extracellular]

1349. Transport of Hexadecanediocacid by Diffusion
   Hexadecanediocacid [cytoplasm] <=> Hexadecanediocacid [extracellular]

1350. Transport of Indole-3-Acetate
   Indole-3-Acetate [cytoplasm] <=> Indole-3-Acetate [extracellular]

1351. Transport of W-Hydroxyl Leukotriene B4, Intracellular Transport
   ATP [endoplasmic_reticulum] + H2O [endoplasmic_reticulum] + W-Hydroxyl Leukotriene B4 [endoplasmic_reticulum] => ADP [endoplasmic_reticulum] + H+ [endoplasmic_reticulum] + Orthophosphate [endoplasmic_reticulum] + W-Hydroxyl Leukotriene B4 [cytoplasm]

1352. Transport of W-Hydroxyl Leukotriene B4, Active Transport
   H2O [cytoplasm] + ATP [cytoplasm] + W-Hydroxyl Leukotriene B4 [cytoplasm] => ADP [cytoplasm] + H+ [cytoplasm] + Orthophosphate [cytoplasm] + W-Hydroxyl Leukotriene B4 [extracellular]

1353. Transport of L-Pipecolic Acid by Sodium Symport, Extracellular
   Sodium [cytoplasm] + L-Pipecolic Acid [cytoplasm] <=> Sodium [extracellular] + L-Pipecolic Acid [extracellular]

1354. Transport of (R)-Mevalonate
   (R)-Mevalonate [cytoplasm] <=> (R)-Mevalonate [extracellular]

1355. Transport of N-Acetyl-L-Aspartate
   3 Sodium [cytoplasm] + N-Acetyl-L-Aspartate [cytoplasm] <=> 3 Sodium [extracellular] + N-Acetyl-L-Aspartate [extracellular]

1356. Transport of Erythro-5-Hydroxy-L-Lysinium, Diffusion
   Erythro-5-Hydroxy-L-Lysine [cytoplasm] <=> Erythro-5-Hydroxy-L-Lysine [extracellular]

1357. Transport of L-Saccharopinate, Extracellular
   L-Saccharopinate [cytoplasm] <=> L-Saccharopinate [extracellular]

1358. Transport of Sebacic Acid by Diffusion
   Sebacicacid [cytoplasm] <=> Sebacicacid [extracellular]

1359. Transport of Suberic Acid by Diffusion
   Suberic Acid [cytoplasm] <=> Suberic Acid [extracellular]

1360. Transport of Tetradecenoate (N-C14:1), Diffusion
   9E-Tetradecenoic Acid (N-C14:1) [cytoplasm] <=> 9E-Tetradecenoic Acid (N-C14:1) [extracellular]

1361. Secretion of Phenylacetylglycine
   Phenylacetylglycine [cytoplasm] => Phenylacetylglycine [extracellular]

1362. P-Cresol Uptake into the Liver
   P-Cresol [extracellular] => P-Cresol [cytoplasm]

1363. Secretion of P-Cresol Sulfate
   P-Cresol Sulfate [cytoplasm] => P-Cresol Sulfate [extracellular]

1364. Transport of Trehalose, Reversible
   Trehalose [extracellular] <=> Trehalose [cytoplasm]

1365. Transport of AlaArgCys, Extracellular
   H+ [extracellular] + Alanyl-Arginyl-Cysteine [extracellular] <=> H+ [cytoplasm] + Alanyl-Arginyl-Cysteine [cytoplasm]
   Genes: Slc15a1 or Slc15a2

1366. Transport of AlaArgGly, Extracellular
   H+ [extracellular] + Alanyl-Arginyl-Glycine [extracellular] <=> H+ [cytoplasm] + Alanyl-Arginyl-Glycine [cytoplasm]
   Genes: Slc15a1 or Slc15a2

1367. Transport of AlaAsnLeu, Extracellular
   H+ [extracellular] + Alanyl-Asparaginyl-Leucine [extracellular] <=> H+ [cytoplasm] + Alanyl-Asparaginyl-Leucine [cytoplasm]
   Genes: Slc15a1 or Slc15a2

1368. Transport of AlaGlyLys, Extracellular
   H+ [extracellular] + Alanyl-Glycyl-Lysine [extracellular] <=> H+ [cytoplasm] + Alanyl-Glycyl-Lysine [cytoplasm]
   Genes: Slc15a1 or Slc15a2

1369. Transport of AlaHisAla, Extracellular
   H+ [extracellular] + Alanyl-Histidyl-Alanine [extracellular] <=> H+ [cytoplasm] + Alanyl-Histidyl-Alanine [cytoplasm]
   Genes: Slc15a1 or Slc15a2

1370. Transport of AlaLysThr, Extracellular
   H+ [extracellular] + Alanyl-Lysine-Threonine [extracellular] <=> H+ [cytoplasm] + Alanyl-Lysine-Threonine [cytoplasm]
   Genes: Slc15a1 or Slc15a2

1371. Transport of ArgAlaAla, Extracellular
   H+ [extracellular] + Arginyl-Alanyl-Alanine [extracellular] <=> H+ [cytoplasm] + Arginyl-Alanyl-Alanine [cytoplasm]
   Genes: Slc15a1 or Slc15a2

1372. Transport of ArgAlaPhe, Extracellular
   H+ [extracellular] + Arginyl-Alanine-Phenylalanine [extracellular] <=> H+ [cytoplasm] + Arginyl-Alanine-Phenylalanine [cytoplasm]
   Genes: Slc15a1 or Slc15a2

1373. Transport of ArgAlaThr, Extracellular
   H+ [extracellular] + Arginyl-Alanyl-Threonine [extracellular] <=> H+ [cytoplasm] + Arginyl-Alanyl-Threonine [cytoplasm]
   Genes: Slc15a1 or Slc15a2

1374. Transport of ArgArg, Extracellular
   H+ [extracellular] + Arginyl-Arginine [extracellular] <=> H+ [cytoplasm] + Arginyl-Arginine [cytoplasm]
   Genes: Slc15a1 or Slc15a2

1375. Transport of ArgArgLys, Extracellular
   H+ [extracellular] + Arginyl-Arginyl-Lysine [extracellular] <=> H+ [cytoplasm] + Arginyl-Arginyl-Lysine [cytoplasm]
   Genes: Slc15a1 or Slc15a2

1376. Transport of ArgArgMet, Extracellular
   H+ [extracellular] + Arginyl-Arginyl-Metheonine [extracellular] <=> H+ [cytoplasm] + Arginyl-Arginyl-Metheonine [cytoplasm]
   Genes: Slc15a1 or Slc15a2

1377. Transport of ArgCysGly, Extracellular
   H+ [extracellular] + Arginyl-Cystinyl-Glycine [extracellular] <=> H+ [cytoplasm] + Arginyl-Cystinyl-Glycine [cytoplasm]
   Genes: Slc15a1 or Slc15a2

1378. Transport of ArgCysSer, Extracellular
   H+ [extracellular] + Arginyl-Cystinyl-Serine [extracellular] <=> H+ [cytoplasm] + Arginyl-Cystinyl-Serine [cytoplasm]
   Genes: Slc15a1 or Slc15a2

1379. Transport of ArgGluGlu, Extracellular
   H+ [extracellular] + Arginyl-Glutamyl-Glutamate [extracellular] <=> H+ [cytoplasm] + Arginyl-Glutamyl-Glutamate [cytoplasm]
   Genes: Slc15a1 or Slc15a2

1380. Transport of ArgGluPro, Extracellular
   H+ [extracellular] + Arginyl-Glutamyl-Proline [extracellular] <=> H+ [cytoplasm] + Arginyl-Glutamyl-Proline [cytoplasm]
   Genes: Slc15a1 or Slc15a2

1381. Transport of ArgGlyGly, Extracellular
   H+ [extracellular] + Arginyl-Glycyl-Glycine [extracellular] <=> H+ [cytoplasm] + Arginyl-Glycyl-Glycine [cytoplasm]
   Genes: Slc15a1 or Slc15a2

1382. Transport of ArgHisThr, Extracellular
   H+ [extracellular] + Arginyl-Histidyl-Threonine [extracellular] <=> H+ [cytoplasm] + Arginyl-Histidyl-Threonine [cytoplasm]
   Genes: Slc15a1 or Slc15a2

1383. Transport of ArgLeuPhe, Extracellular
   H+ [extracellular] + Arginyl-Leucyl-Phenylalanine [extracellular] <=> H+ [cytoplasm] + Arginyl-Leucyl-Phenylalanine [cytoplasm]
   Genes: Slc15a1 or Slc15a2

1384. Transport of ArgLysAsp, Extracellular
   H+ [extracellular] + Arginyl-Lysyl-Aspartate [extracellular] <=> H+ [cytoplasm] + Arginyl-Lysyl-Aspartate [cytoplasm]
   Genes: Slc15a1 or Slc15a2

1385. Transport of ArgPheArg, Extracellular
   H+ [extracellular] + Arginyl-Phenylalanine-Arginine [extracellular] <=> H+ [cytoplasm] + Arginyl-Phenylalanine-Arginine [cytoplasm]
   Genes: Slc15a1 or Slc15a2

1386. Transport of ArgProMet, Extracellular
   H+ [extracellular] + Arginyl-Prolyl-Methionine [extracellular] <=> H+ [cytoplasm] + Arginyl-Prolyl-Methionine [cytoplasm]
   Genes: Slc15a1 or Slc15a2

1387. Transport of ArgProThr, Extracellular
   H+ [extracellular] + Arginyl-Prolyl-Threonine [extracellular] <=> H+ [cytoplasm] + Arginyl-Prolyl-Threonine [cytoplasm]
   Genes: Slc15a1 or Slc15a2

1388. Transport of ArgSerSer, Extracellular
   H+ [extracellular] + Arginyl-Seryl-Serine [extracellular] <=> H+ [cytoplasm] + Arginyl-Seryl-Serine [cytoplasm]
   Genes: Slc15a1 or Slc15a2

1389. Transport of ArgtyrVal, Extracellular
   H+ [extracellular] + Argtyrval [extracellular] <=> H+ [cytoplasm] + Argtyrval [cytoplasm]
   Genes: Slc15a1 or Slc15a2

1390. Transport of ArgValCys, Extracellular
   H+ [extracellular] + Arginyl-Valyl-Cysteine [extracellular] <=> H+ [cytoplasm] + Arginyl-Valyl-Cysteine [cytoplasm]
   Genes: Slc15a1 or Slc15a2

1391. Transport of ArgValTrp, Extracellular
   H+ [extracellular] + Arginyl-Valyl-Tryptophan [extracellular] <=> H+ [cytoplasm] + Arginyl-Valyl-Tryptophan [cytoplasm]
   Genes: Slc15a1 or Slc15a2

1392. Transport of AsnAsnArg, Extracellular
   H+ [extracellular] + Asparaginyl-Asparaginyl-Arginine [extracellular] <=> H+ [cytoplasm] + Asparaginyl-Asparaginyl-Arginine [cytoplasm]
   Genes: Slc15a1 or Slc15a2

1393. Transport of AsnCysCys, Extracellular
   H+ [extracellular] + Asparaginyl-Cysteinyl-Cysteine [extracellular] <=> H+ [cytoplasm] + Asparaginyl-Cysteinyl-Cysteine [cytoplasm]
   Genes: Slc15a1 or Slc15a2

1394. Transport of AsnMetPro, Extracellular
   H+ [extracellular] + Asparaginyl-Methionyl-Proline [extracellular] <=> H+ [cytoplasm] + Asparaginyl-Methionyl-Proline [cytoplasm]
   Genes: Slc15a1 or Slc15a2

1395. Transport of AsnPheAsp, Extracellular
   H+ [extracellular] + Asparaginyl-Phenylalanyl-Aspartate [extracellular] <=> H+ [cytoplasm] + Asparaginyl-Phenylalanyl-Aspartate [cytoplasm]
   Genes: Slc15a1 or Slc15a2

1396. Transport of AsnPheCys, Extracellular
   H+ [extracellular] + Asparaginyl-Phenylalanyl-Cysteine [extracellular] <=> H+ [cytoplasm] + Asparaginyl-Phenylalanyl-Cysteine [cytoplasm]
   Genes: Slc15a1 or Slc15a2

1397. Transport of AsntyrGly, Extracellular
   H+ [extracellular] + Asparaginyl-Tyrosyl-Glycine [extracellular] <=> H+ [cytoplasm] + Asparaginyl-Tyrosyl-Glycine [cytoplasm]
   Genes: Slc15a1 or Slc15a2

1398. Transport of AsntyrPhe, Extracellular
   H+ [extracellular] + Asparaginyl-Tyrosyl-Phenylalanine [extracellular] <=> H+ [cytoplasm] + Asparaginyl-Tyrosyl-Phenylalanine [cytoplasm]
   Genes: Slc15a1 or Slc15a2

1399. Transport of AsntyrThr, Extracellular
   H+ [extracellular] + Asparaginyl-Tyrosyl-Threonine [extracellular] <=> H+ [cytoplasm] + Asparaginyl-Tyrosyl-Threonine [cytoplasm]
   Genes: Slc15a1 or Slc15a2

1400. Transport of AspAlaArg, Extracellular
   H+ [extracellular] + Asparaginyl-Alanyl-Arginine [extracellular] <=> H+ [cytoplasm] + Asparaginyl-Alanyl-Arginine [cytoplasm]
   Genes: Slc15a1 or Slc15a2

1401. Transport of AspAsnGlu, Extracellular
   H+ [extracellular] + Aspartyl-Asparaginyl-Glutamate [extracellular] <=> H+ [cytoplasm] + Aspartyl-Asparaginyl-Glutamate [cytoplasm]
   Genes: Slc15a1 or Slc15a2

1402. Transport of AspGlu, Extracellular
   H+ [extracellular] + Aspartyl-Glutamate [extracellular] <=> H+ [cytoplasm] + Aspartyl-Glutamate [cytoplasm]
   Genes: Slc15a1 or Slc15a2

1403. Transport of AspGluPro, Extracellular
   H+ [extracellular] + Aspartyl-Glutamyl-Proline [extracellular] <=> H+ [cytoplasm] + Aspartyl-Glutamyl-Proline [cytoplasm]
   Genes: Slc15a1 or Slc15a2

1404. Transport of AspGluTrp, Extracellular
   H+ [extracellular] + Aspartyl-Glutamyl-Tryptophan [extracellular] <=> H+ [cytoplasm] + Aspartyl-Glutamyl-Tryptophan [cytoplasm]
   Genes: Slc15a1 or Slc15a2

1405. Transport of AspHisCys, Extracellular
   H+ [extracellular] + Aspartyl-Histidyl-Cysteine [extracellular] <=> H+ [cytoplasm] + Aspartyl-Histidyl-Cysteine [cytoplasm]
   Genes: Slc15a1 or Slc15a2

1406. Transport of AspHisPro, Extracellular
   H+ [extracellular] + Aspartyl-Histidyl-Proline [extracellular] <=> H+ [cytoplasm] + Aspartyl-Histidyl-Proline [cytoplasm]
   Genes: Slc15a1 or Slc15a2

1407. Transport of AspLysGlu, Extracellular
   H+ [extracellular] + Aspartyl-Lysyl-Glutamate [extracellular] <=> H+ [cytoplasm] + Aspartyl-Lysyl-Glutamate [cytoplasm]
   Genes: Slc15a1 or Slc15a2

1408. Transport of AspLysHis, Extracellular
   H+ [extracellular] + Aspartyl-Lysyl-Histidine [extracellular] <=> H+ [cytoplasm] + Aspartyl-Lysyl-Histidine [cytoplasm]
   Genes: Slc15a1 or Slc15a2

1409. Transport of AspMetAsp, Extracellular
   H+ [extracellular] + Aspartyl-Methionyl-Aspartate [extracellular] <=> H+ [cytoplasm] + Aspartyl-Methionyl-Aspartate [cytoplasm]
   Genes: Slc15a1 or Slc15a2

1410. Transport of AspProLys, Extracellular
   H+ [extracellular] + Aspartyl-Prolyl-Lysine [extracellular] <=> H+ [cytoplasm] + Aspartyl-Prolyl-Lysine [cytoplasm]
   Genes: Slc15a1 or Slc15a2

1411. Transport of AspValAsn, Extracellular
   H+ [extracellular] + Aspartyl-Valyl-Asparagine [extracellular] <=> H+ [cytoplasm] + Aspartyl-Valyl-Asparagine [cytoplasm]
   Genes: Slc15a1 or Slc15a2

1412. Transport of CysAsnMet, Extracellular
   H+ [extracellular] + Cystyl-Asparaginyl-Methionine [extracellular] <=> H+ [cytoplasm] + Cystyl-Asparaginyl-Methionine [cytoplasm]
   Genes: Slc15a1 or Slc15a2

1413. Transport of CysAspPhe, Extracellular
   H+ [extracellular] + Cystyl-Aspartyl-Phenylalanine [extracellular] <=> H+ [cytoplasm] + Cystyl-Aspartyl-Phenylalanine [cytoplasm]
   Genes: Slc15a1 or Slc15a2

1414. Transport of CysCys, Extracellular
   H+ [extracellular] + Cystyl-Cysteine [extracellular] <=> H+ [cytoplasm] + Cystyl-Cysteine [cytoplasm]
   Genes: Slc15a1 or Slc15a2

1415. Transport of CysGlnMet, Extracellular
   H+ [extracellular] + Cystyl-Glutaminyl-Methionine [extracellular] <=> H+ [cytoplasm] + Cystyl-Glutaminyl-Methionine [cytoplasm]
   Genes: Slc15a1 or Slc15a2

1416. Transport of CysGluHis, Extracellular
   H+ [extracellular] + Cystyl-Glutamyl-Histidine [extracellular] <=> H+ [cytoplasm] + Cystyl-Glutamyl-Histidine [cytoplasm]
   Genes: Slc15a1 or Slc15a2

1417. Transport of CysGluTrp, Extracellular
   H+ [extracellular] + Cystyl-Glutamyl-Tryptophan [extracellular] <=> H+ [cytoplasm] + Cystyl-Glutamyl-Tryptophan [cytoplasm]
   Genes: Slc15a1 or Slc15a2

1418. Transport of CysLeuThr, Extracellular
   H+ [extracellular] + Cystyl-Leucyl-Threonine [extracellular] <=> H+ [cytoplasm] + Cystyl-Leucyl-Threonine [cytoplasm]
   Genes: Slc15a1 or Slc15a2

1419. Transport of CysSerMet, Extracellular
   H+ [extracellular] + Cystyl-Seryl-Methionine [extracellular] <=> H+ [cytoplasm] + Cystyl-Seryl-Methionine [cytoplasm]
   Genes: Slc15a1 or Slc15a2

1420. Transport of CystyrAsn, Extracellular
   H+ [extracellular] + Cystyl-Tyrosyl-Asparagine [extracellular] <=> H+ [cytoplasm] + Cystyl-Tyrosyl-Asparagine [cytoplasm]
   Genes: Slc15a1 or Slc15a2

1421. Transport of GlnAsnGln, Extracellular
   H+ [extracellular] + Glutaminyl-Asparaginyl-Glutamine [extracellular] <=> H+ [cytoplasm] + Glutaminyl-Asparaginyl-Glutamine [cytoplasm]
   Genes: Slc15a1 or Slc15a2

1422. Transport of GlnHisHis, Extracellular
   H+ [extracellular] + Glutaminyl-Histidyl-Histidine [extracellular] <=> H+ [cytoplasm] + Glutaminyl-Histidyl-Histidine [cytoplasm]
   Genes: Slc15a1 or Slc15a2

1423. Transport of GlnHisLys, Extracellular
   H+ [extracellular] + Glutaminyl-Histidyl-Lysine [extracellular] <=> H+ [cytoplasm] + Glutaminyl-Histidyl-Lysine [cytoplasm]
   Genes: Slc15a1 or Slc15a2

1424. Transport of GlnLysLys, Extracellular
   H+ [extracellular] + Glutaminyl-Lysyl-Lysine [extracellular] <=> H+ [cytoplasm] + Glutaminyl-Lysyl-Lysine [cytoplasm]
   Genes: Slc15a1 or Slc15a2

1425. Transport of GlnLysTrp, Extracellular
   H+ [extracellular] + Glutaminyl-Lysyl-Tryptophan [extracellular] <=> H+ [cytoplasm] + Glutaminyl-Lysyl-Tryptophan [cytoplasm]
   Genes: Slc15a1 or Slc15a2

1426. Transport of GlnProGlu, Extracellular
   H+ [extracellular] + Glutaminyl-Prolyl-Glutamate [extracellular] <=> H+ [cytoplasm] + Glutaminyl-Prolyl-Glutamate [cytoplasm]
   Genes: Slc15a1 or Slc15a2

1427. Transport of GlnTrpGlu, Extracellular
   H+ [extracellular] + Glutaminyl-Tryptophanyl-Glutamate [extracellular] <=> H+ [cytoplasm] + Glutaminyl-Tryptophanyl-Glutamate [cytoplasm]
   Genes: Slc15a1 or Slc15a2

1428. Transport of GlntyrLeu, Extracellular
   H+ [extracellular] + Glutaminyl-Tyrosyl-Leucine [extracellular] <=> H+ [cytoplasm] + Glutaminyl-Tyrosyl-Leucine [cytoplasm]
   Genes: Slc15a1 or Slc15a2

1429. Transport of GluArgLeu, Extracellular
   H+ [extracellular] + Glutaminyl-Arginyl-Leucine [extracellular] <=> H+ [cytoplasm] + Glutaminyl-Arginyl-Leucine [cytoplasm]
   Genes: Slc15a1 or Slc15a2

1430. Transport of GluAsnLeu, Extracellular
   H+ [extracellular] + Glutaminyl-Asparaginyl-Leucine [extracellular] <=> H+ [cytoplasm] + Glutaminyl-Asparaginyl-Leucine [cytoplasm]
   Genes: Slc15a1 or Slc15a2

1431. Transport of GluGlu, Extracellular
   H+ [extracellular] + Glutamyl-Glutamate [extracellular] <=> H+ [cytoplasm] + Glutamyl-Glutamate [cytoplasm]
   Genes: Slc15a1 or Slc15a2

1432. Transport of GluIleLys, Extracellular
   H+ [extracellular] + Glutamyl-Isoleucyl-Lysine [extracellular] <=> H+ [cytoplasm] + Glutamyl-Isoleucyl-Lysine [cytoplasm]
   Genes: Slc15a1 or Slc15a2

1433. Transport of GluLeu, Extracellular
   H+ [extracellular] + Glutamyl-Leucine [extracellular] <=> H+ [cytoplasm] + Glutamyl-Leucine [cytoplasm]
   Genes: Slc15a1 or Slc15a2

1434. Transport of GluMet, Extracellular
   H+ [extracellular] + Glutamyl-Methionine [extracellular] <=> H+ [cytoplasm] + Glutamyl-Methionine [cytoplasm]
   Genes: Slc15a1 or Slc15a2

1435. Transport of GluMetHis, Extracellular
   H+ [extracellular] + Glutamyl-Methioninyl-Histidine [extracellular] <=> H+ [cytoplasm] + Glutamyl-Methioninyl-Histidine [cytoplasm]
   Genes: Slc15a1 or Slc15a2

1436. Transport of GluThr, Extracellular
   H+ [extracellular] + Glutamyl-Threonine [extracellular] <=> H+ [cytoplasm] + Glutamyl-Threonine [cytoplasm]
   Genes: Slc15a1 or Slc15a2

1437. Transport of GluThrLys, Extracellular
   H+ [extracellular] + Glutamyl-Threonyl-Lysine [extracellular] <=> H+ [cytoplasm] + Glutamyl-Threonyl-Lysine [cytoplasm]
   Genes: Slc15a1 or Slc15a2

1438. Transport of GluTrpAla, Extracellular
   H+ [extracellular] + Glutamyl-Tryptophanyl-Alanine [extracellular] <=> H+ [cytoplasm] + Glutamyl-Tryptophanyl-Alanine [cytoplasm]
   Genes: Slc15a1 or Slc15a2

1439. Transport of GlyHisAsn, Extracellular
   H+ [extracellular] + Glycyl-Histidyl-Asparagine [extracellular] <=> H+ [cytoplasm] + Glycyl-Histidyl-Asparagine [cytoplasm]
   Genes: Slc15a1 or Slc15a2

1440. Transport of GlyHisLys, Extracellular
   H+ [extracellular] + Glycyl-Histidyl-Lysine [extracellular] <=> H+ [cytoplasm] + Glycyl-Histidyl-Lysine [cytoplasm]
   Genes: Slc15a1 or Slc15a2

1441. Transport of GlyLysCys, Extracellular
   H+ [extracellular] + Glycyl-Lysyl-Cysteine [extracellular] <=> H+ [cytoplasm] + Glycyl-Lysyl-Cysteine [cytoplasm]
   Genes: Slc15a1 or Slc15a2

1442. Transport of GlyLysPhe, Extracellular
   H+ [extracellular] + Glycyl-Lysyl-Phenylalanine [extracellular] <=> H+ [cytoplasm] + Glycyl-Lysyl-Phenylalanine [cytoplasm]
   Genes: Slc15a1 or Slc15a2

1443. Transport of GlytyrLys, Extracellular
   H+ [extracellular] + Glycyl-Tyrosyl-Lysine [extracellular] <=> H+ [cytoplasm] + Glycyl-Tyrosyl-Lysine [cytoplasm]
   Genes: Slc15a1 or Slc15a2

1444. Transport of GlyValHis, Extracellular
   H+ [extracellular] + Glycyl-Valyl-Histidine [extracellular] <=> H+ [cytoplasm] + Glycyl-Valyl-Histidine [cytoplasm]
   Genes: Slc15a1 or Slc15a2

1445. Transport of HisArgCys, Extracellular
   H+ [extracellular] + Histidyl-Arginyl-Cysteine [extracellular] <=> H+ [cytoplasm] + Histidyl-Arginyl-Cysteine [cytoplasm]
   Genes: Slc15a1 or Slc15a2

1446. Transport of HisArgSer, Extracellular
   H+ [extracellular] + Histidyl-Arginyl-Serine [extracellular] <=> H+ [cytoplasm] + Histidyl-Arginyl-Serine [cytoplasm]
   Genes: Slc15a1 or Slc15a2

1447. Transport of HisAsp, Extracellular
   H+ [extracellular] + Histidyl-Aspartate [extracellular] <=> H+ [cytoplasm] + Histidyl-Aspartate [cytoplasm]
   Genes: Slc15a1 or Slc15a2

1448. Transport of HisCysCys, Extracellular
   H+ [extracellular] + Histidyl-Cystyl-Cysteine [extracellular] <=> H+ [cytoplasm] + Histidyl-Cystyl-Cysteine [cytoplasm]
   Genes: Slc15a1 or Slc15a2

1449. Transport of HisGlnAla, Extracellular
   H+ [extracellular] + Histidyl-Glutaminyl-Alanine [extracellular] <=> H+ [cytoplasm] + Histidyl-Glutaminyl-Alanine [cytoplasm]
   Genes: Slc15a1 or Slc15a2

1450. Transport of HisGlu, Extracellular
   H+ [extracellular] + Histidyl-Glutamate [extracellular] <=> H+ [cytoplasm] + Histidyl-Glutamate [cytoplasm]
   Genes: Slc15a1 or Slc15a2

1451. Transport of HisGluGln, Extracellular
   H+ [extracellular] + Histidyl-Glutamyl-Glutamine [extracellular] <=> H+ [cytoplasm] + Histidyl-Glutamyl-Glutamine [cytoplasm]
   Genes: Slc15a1 or Slc15a2

1452. Transport of HisGlyLys, Extracellular
   H+ [extracellular] + Histidyl-Lysyl-Lysine [extracellular] <=> H+ [cytoplasm] + Histidyl-Lysyl-Lysine [cytoplasm]
   Genes: Slc15a1 or Slc15a2

1453. Transport of HisHisLys, Extracellular
   H+ [extracellular] + Histidyl-Histidyl-Lysine [extracellular] <=> H+ [cytoplasm] + Histidyl-Histidyl-Lysine [cytoplasm]
   Genes: Slc15a1 or Slc15a2

1454. Transport of HisLysAla, Extracellular
   H+ [extracellular] + Histidyl-Lysyl-Alanine [extracellular] <=> H+ [cytoplasm] + Histidyl-Lysyl-Alanine [cytoplasm]
   Genes: Slc15a1 or Slc15a2

1455. Transport of HisLysGlu, Extracellular
   H+ [extracellular] + Histidyl-Lysyl-Glutamate [extracellular] <=> H+ [cytoplasm] + Histidyl-Lysyl-Glutamate [cytoplasm]
   Genes: Slc15a1 or Slc15a2

1456. Transport of HisLysIle, Extracellular
   H+ [extracellular] + Histidyl-Lysyl-Isoleucine [extracellular] <=> H+ [cytoplasm] + Histidyl-Lysyl-Isoleucine [cytoplasm]
   Genes: Slc15a1 or Slc15a2

1457. Transport of HisLysThr, Extracellular
   H+ [extracellular] + Histidyl-Lysyl-Threonine [extracellular] <=> H+ [cytoplasm] + Histidyl-Lysyl-Threonine [cytoplasm]
   Genes: Slc15a1 or Slc15a2

1458. Transport of HisLysVal, Extracellular
   H+ [extracellular] + Histidyl-Lysyl-Valine [extracellular] <=> H+ [cytoplasm] + Histidyl-Lysyl-Valine [cytoplasm]
   Genes: Slc15a1 or Slc15a2

1459. Transport of HisMet, Extracellular
   H+ [extracellular] + Histidyl-Methionine [extracellular] <=> H+ [cytoplasm] + Histidyl-Methionine [cytoplasm]
   Genes: Slc15a1 or Slc15a2

1460. Transport of HisMetGln, Extracellular
   H+ [extracellular] + Histidyl-Methionyl-Glutamine [extracellular] <=> H+ [cytoplasm] + Histidyl-Methionyl-Glutamine [cytoplasm]
   Genes: Slc15a1 or Slc15a2

1461. Transport of HisPheArg, Extracellular
   H+ [extracellular] + Histidyl-Phenylalanyl-Arginine [extracellular] <=> H+ [cytoplasm] + Histidyl-Phenylalanyl-Arginine [cytoplasm]
   Genes: Slc15a1 or Slc15a2

1462. Transport of HisProLys, Extracellular
   H+ [extracellular] + Histidyl-Prolyl-Lysine [extracellular] <=> H+ [cytoplasm] + Histidyl-Prolyl-Lysine [cytoplasm]
   Genes: Slc15a1 or Slc15a2

1463. Transport of HisTrpHis, Extracellular
   H+ [extracellular] + Histidyl-Tryptophanyl-Histidine [extracellular] <=> H+ [cytoplasm] + Histidyl-Tryptophanyl-Histidine [cytoplasm]
   Genes: Slc15a1 or Slc15a2

1464. Transport of IleArgIle, Extracellular
   H+ [extracellular] + Isoleucyl-Arginyl-Isoleucine [extracellular] <=> H+ [cytoplasm] + Isoleucyl-Arginyl-Isoleucine [cytoplasm]
   Genes: Slc15a1 or Slc15a2

1465. Transport of IleAsnHis, Extracellular
   H+ [extracellular] + Isoleucyl-Asparaginyl-Histidine [extracellular] <=> H+ [cytoplasm] + Isoleucyl-Asparaginyl-Histidine [cytoplasm]
   Genes: Slc15a1 or Slc15a2

1466. Transport of IleAsp, Extracellular
   H+ [extracellular] + Isolecyl-Aspartate [extracellular] <=> H+ [cytoplasm] + Isolecyl-Aspartate [cytoplasm]
   Genes: Slc15a1 or Slc15a2

1467. Transport of IleGlnGlu, Extracellular
   H+ [extracellular] + Isolecyl-Glutaminyl-Glutamate [extracellular] <=> H+ [cytoplasm] + Isolecyl-Glutaminyl-Glutamate [cytoplasm]
   Genes: Slc15a1 or Slc15a2

1468. Transport of IleGlyArg, Extracellular
   H+ [extracellular] + Isolecyl-Glycyl-Arginine [extracellular] <=> H+ [cytoplasm] + Isolecyl-Glycyl-Arginine [cytoplasm]
   Genes: Slc15a1 or Slc15a2

1469. Transport of IleProLys, Extracellular
   H+ [extracellular] + Isolecyl-Prolyl-Lysine [extracellular] <=> H+ [cytoplasm] + Isolecyl-Prolyl-Lysine [cytoplasm]
   Genes: Slc15a1 or Slc15a2

1470. Transport of IleSerArg, Extracellular
   H+ [extracellular] + Isolecyl-Seryl-Arginine [extracellular] <=> H+ [cytoplasm] + Isolecyl-Seryl-Arginine [cytoplasm]
   Genes: Slc15a1 or Slc15a2

1471. Transport of IleTrptyr, Extracellular
   H+ [extracellular] + Isolecyl-Tryptophanyl-Tyrosine [extracellular] <=> H+ [cytoplasm] + Isolecyl-Tryptophanyl-Tyrosine [cytoplasm]
   Genes: Slc15a1 or Slc15a2

1472. Transport of LeuAlaArg, Extracellular
   H+ [extracellular] + Leucyl-Alanyl-Arginine [extracellular] <=> H+ [cytoplasm] + Leucyl-Alanyl-Arginine [cytoplasm]
   Genes: Slc15a1 or Slc15a2

1473. Transport of LeuAsnAsp, Extracellular
   H+ [extracellular] + Leucyl-Asparaginyl-Aspartate [extracellular] <=> H+ [cytoplasm] + Leucyl-Asparaginyl-Aspartate [cytoplasm]
   Genes: Slc15a1 or Slc15a2

1474. Transport of LeuAspLys, Extracellular
   H+ [extracellular] + Leucyl-Aspartyl-Lysine [extracellular] <=> H+ [cytoplasm] + Leucyl-Aspartyl-Lysine [cytoplasm]
   Genes: Slc15a1 or Slc15a2

1475. Transport of LeuLeuTrp, Extracellular
   H+ [extracellular] + Leucyl-Leucyl-Tryptophan [extracellular] <=> H+ [cytoplasm] + Leucyl-Leucyl-Tryptophan [cytoplasm]
   Genes: Slc15a1 or Slc15a2

1476. Transport of LeuPro, Extracellular
   H+ [extracellular] + Leucyl-Proline [extracellular] <=> H+ [cytoplasm] + Leucyl-Proline [cytoplasm]
   Genes: Slc15a1 or Slc15a2

1477. Transport of LeuProArg, Extracellular
   H+ [extracellular] + Leucyl-Prolyl-Arginine [extracellular] <=> H+ [cytoplasm] + Leucyl-Prolyl-Arginine [cytoplasm]
   Genes: Slc15a1 or Slc15a2

1478. Transport of LeuSerTrp, Extracellular
   H+ [extracellular] + Leucyl-Seryl-Tryptophan [extracellular] <=> H+ [cytoplasm] + Leucyl-Seryl-Tryptophan [cytoplasm]
   Genes: Slc15a1 or Slc15a2

1479. Transport of LeuTrp, Extracellular
   H+ [extracellular] + Leucyl-Tryptophan [extracellular] <=> H+ [cytoplasm] + Leucyl-Tryptophan [cytoplasm]
   Genes: Slc15a1 or Slc15a2

1480. Transport of LeuTrpArg, Extracellular
   H+ [extracellular] + Leucyl-Tryptophanyl-Arginine [extracellular] <=> H+ [cytoplasm] + Leucyl-Tryptophanyl-Arginine [cytoplasm]
   Genes: Slc15a1 or Slc15a2

1481. Transport of Leutyrtyr, Extracellular
   H+ [extracellular] + Leucyl-Tyrosyl-Tyrosine [extracellular] <=> H+ [cytoplasm] + Leucyl-Tyrosyl-Tyrosine [cytoplasm]
   Genes: Slc15a1 or Slc15a2

1482. Transport of LeuVal, Extracellular
   H+ [extracellular] + Leucyl-Valine [extracellular] <=> H+ [cytoplasm] + Leucyl-Valine [cytoplasm]
   Genes: Slc15a1 or Slc15a2

1483. Transport of LysArgLeu, Extracellular
   H+ [extracellular] + Lysyl-Arginyl-Leucine [extracellular] <=> H+ [cytoplasm] + Lysyl-Arginyl-Leucine [cytoplasm]
   Genes: Slc15a1 or Slc15a2

1484. Transport of LysCysHis, Extracellular
   H+ [extracellular] + Lysyl-Cysteinyl-Histidine [extracellular] <=> H+ [cytoplasm] + Lysyl-Cysteinyl-Histidine [cytoplasm]
   Genes: Slc15a1 or Slc15a2

1485. Transport of LysGlnPhe, Extracellular
   H+ [extracellular] + Lysyl-Glutaminyl-Phenylalanine [extracellular] <=> H+ [cytoplasm] + Lysyl-Glutaminyl-Phenylalanine [cytoplasm]
   Genes: Slc15a1 or Slc15a2

1486. Transport of LysGluGlu, Extracellular
   H+ [extracellular] + Lysyl-Glutamyl-Glutamate [extracellular] <=> H+ [cytoplasm] + Lysyl-Glutamyl-Glutamate [cytoplasm]
   Genes: Slc15a1 or Slc15a2

1487. Transport of LysLysLys, Extracellular
   H+ [extracellular] + Lysyl-Lysyl-Lysine [extracellular] <=> H+ [cytoplasm] + Lysyl-Lysyl-Lysine [cytoplasm]
   Genes: Slc15a1 or Slc15a2

1488. Transport of LysPheIle, Extracellular
   H+ [extracellular] + Lysyl-Phenylalanyl-Isoleucine [extracellular] <=> H+ [cytoplasm] + Lysyl-Phenylalanyl-Isoleucine [cytoplasm]
   Genes: Slc15a1 or Slc15a2

1489. Transport of LysTrpArg, Extracellular
   H+ [extracellular] + Lysyl-Tryptophanyl-Arginine [extracellular] <=> H+ [cytoplasm] + Lysyl-Tryptophanyl-Arginine [cytoplasm]
   Genes: Slc15a1 or Slc15a2

1490. Transport of LystyrIle, Extracellular
   H+ [extracellular] + Lysyl-Tyrosyl-Isoleucine [extracellular] <=> H+ [cytoplasm] + Lysyl-Tyrosyl-Isoleucine [cytoplasm]
   Genes: Slc15a1 or Slc15a2

1491. Transport of LysValPhe, Extracellular
   H+ [extracellular] + Lysyl-Valyl-Phenylalanine [extracellular] <=> H+ [cytoplasm] + Lysyl-Valyl-Phenylalanine [cytoplasm]
   Genes: Slc15a1 or Slc15a2

1492. Transport of LysValTrp, Extracellular
   H+ [extracellular] + Lysyl-Valyl-Tryptophan [extracellular] <=> H+ [cytoplasm] + Lysyl-Valyl-Tryptophan [cytoplasm]
   Genes: Slc15a1 or Slc15a2

1493. Transport of MetArgLeu, Extracellular
   H+ [extracellular] + Methionyl-Arginyl-Leucine [extracellular] <=> H+ [cytoplasm] + Methionyl-Arginyl-Leucine [cytoplasm]
   Genes: Slc15a1 or Slc15a2

1494. Transport of MetAsntyr, Extracellular
   H+ [extracellular] + Methionyl-Asparaginyl-Tyrosine [extracellular] <=> H+ [cytoplasm] + Methionyl-Asparaginyl-Tyrosine [cytoplasm]
   Genes: Slc15a1 or Slc15a2

1495. Transport of MetGlntyr, Extracellular
   H+ [extracellular] + Methionyl-Glutaminyl-Tyrosine [extracellular] <=> H+ [cytoplasm] + Methionyl-Glutaminyl-Tyrosine [cytoplasm]
   Genes: Slc15a1 or Slc15a2

1496. Transport of MetGlyArg, Extracellular
   H+ [extracellular] + Methionyl-Glycyl-Arginine [extracellular] <=> H+ [cytoplasm] + Methionyl-Glycyl-Arginine [cytoplasm]
   Genes: Slc15a1 or Slc15a2

1497. Transport of MetHisLys, Extracellular
   H+ [extracellular] + Methionyl-Histidyl-Lysine [extracellular] <=> H+ [cytoplasm] + Methionyl-Histidyl-Lysine [cytoplasm]
   Genes: Slc15a1 or Slc15a2

1498. Transport of MetMetIle, Extracellular
   H+ [extracellular] + Methionyl-Methionyl-Isoleucine [extracellular] <=> H+ [cytoplasm] + Methionyl-Methionyl-Isoleucine [cytoplasm]
   Genes: Slc15a1 or Slc15a2

1499. Transport of MetPheArg, Extracellular
   H+ [extracellular] + Methionyl-Phenylalanyl-Arginine [extracellular] <=> H+ [cytoplasm] + Methionyl-Phenylalanyl-Arginine [cytoplasm]
   Genes: Slc15a1 or Slc15a2

1500. Transport of MetTrpPhe, Extracellular
   H+ [extracellular] + Methionyl-Tryptophanyl-Phenylalanine [extracellular] <=> H+ [cytoplasm] + Methionyl-Tryptophanyl-Phenylalanine [cytoplasm]
   Genes: Slc15a1 or Slc15a2

1501. Transport of PheAsnMet, Extracellular
   H+ [extracellular] + Phenylalanyl-Asparaginyl-Methionine [extracellular] <=> H+ [cytoplasm] + Phenylalanyl-Asparaginyl-Methionine [cytoplasm]
   Genes: Slc15a1 or Slc15a2

1502. Transport of PheAsp, Extracellular
   H+ [extracellular] + Phenylalanyl-Aspartate [extracellular] <=> H+ [cytoplasm] + Phenylalanyl-Aspartate [cytoplasm]
   Genes: Slc15a1 or Slc15a2

1503. Transport of PheGlnPhe, Extracellular
   H+ [extracellular] + Phenylalanyl-Glutaminyl-Phenylalanine [extracellular] <=> H+ [cytoplasm] + Phenylalanyl-Glutaminyl-Phenylalanine [cytoplasm]
   Genes: Slc15a1 or Slc15a2

1504. Transport of PheLeu, Extracellular
   H+ [extracellular] + Phenylalanyl-Leucine [extracellular] <=> H+ [cytoplasm] + Phenylalanyl-Leucine [cytoplasm]
   Genes: Slc15a1 or Slc15a2

1505. Transport of PheLeuAsp, Extracellular
   H+ [extracellular] + Phenylalanyl-Leucyl-Aspartate [extracellular] <=> H+ [cytoplasm] + Phenylalanyl-Leucyl-Aspartate [cytoplasm]
   Genes: Slc15a1 or Slc15a2

1506. Transport of PheLeuHis, Extracellular
   H+ [extracellular] + Phenylalanyl-Leucyl-Histidine [extracellular] <=> H+ [cytoplasm] + Phenylalanyl-Leucyl-Histidine [cytoplasm]
   Genes: Slc15a1 or Slc15a2

1507. Transport of PheLysAla, Extracellular
   H+ [extracellular] + Phenylalanyl-Lysyl-Alanine [extracellular] <=> H+ [cytoplasm] + Phenylalanyl-Lysyl-Alanine [cytoplasm]
   Genes: Slc15a1 or Slc15a2

1508. Transport of PheLysPro, Extracellular
   H+ [extracellular] + Phenylalanyl-Lysyl-Proline [extracellular] <=> H+ [cytoplasm] + Phenylalanyl-Lysyl-Proline [cytoplasm]
   Genes: Slc15a1 or Slc15a2

1509. Transport of PhePhe, Extracellular
   H+ [extracellular] + Phenylalanyl-Phenylalanine [extracellular] <=> H+ [cytoplasm] + Phenylalanyl-Phenylalanine [cytoplasm]
   Genes: Slc15a1 or Slc15a2

1510. Transport of PhePheAsn, Extracellular
   H+ [extracellular] + Phenylalanyl-Phenylalaninyl-Asparagine [extracellular] <=> H+ [cytoplasm] + Phenylalanyl-Phenylalaninyl-Asparagine [cytoplasm]
   Genes: Slc15a1 or Slc15a2

1511. Transport of PhePheThr, Extracellular
   H+ [extracellular] + Phenylalanyl-Phenylalaninyl-Threonine [extracellular] <=> H+ [cytoplasm] + Phenylalanyl-Phenylalaninyl-Threonine [cytoplasm]
   Genes: Slc15a1 or Slc15a2

1512. Transport of PheProArg, Extracellular
   H+ [extracellular] + Phenylalanyl-Prolyl-Arginine [extracellular] <=> H+ [cytoplasm] + Phenylalanyl-Prolyl-Arginine [cytoplasm]
   Genes: Slc15a1 or Slc15a2

1513. Transport of PheSerTrp, Extracellular
   H+ [extracellular] + Phenylalanyl-Seryl-Tryptophan [extracellular] <=> H+ [cytoplasm] + Phenylalanyl-Seryl-Tryptophan [cytoplasm]
   Genes: Slc15a1 or Slc15a2

1514. Transport of PheThrLys, Extracellular
   H+ [extracellular] + Phenylalanyl-Threonyl-Lysine [extracellular] <=> H+ [cytoplasm] + Phenylalanyl-Threonyl-Lysine [cytoplasm]
   Genes: Slc15a1 or Slc15a2

1515. Transport of PheTrpLeu, Extracellular
   H+ [extracellular] + Phenylalanyl-Tryptophanyl-Leucine [extracellular] <=> H+ [cytoplasm] + Phenylalanyl-Tryptophanyl-Leucine [cytoplasm]
   Genes: Slc15a1 or Slc15a2

Subsystem: Transport, extracellular